Pathway: Nitrogen cycle - Sphingobium sp. RAC03
KEGG pathway sphr01310
Organism: Sphingobium sp. RAC03 (Prokaryotes > Bacteria > Alphaproteobacteria > Sphingobium)
The steps and any description are KEGG's general ones. This genome's genes are matched to them by orthology.
Class: Pathway map

Assimilatory nitrate reduction, nitrate => ammonia (module M00531, complete in this genome)
1) Nitrate => Nitrite. Nitrite + Acceptor + H2O <=> Nitrate + Reduced acceptor (R00798, EC 1.7.99.-). Catalysed by assimilatory nitrate reductase catalytic subunit: BSY17_1025, BSY17_2123.
2) Nitrite => Ammonia. Ammonia + 3 NAD+ + 2 H2O <=> Nitrite + 3 NADH + 3 H+ (R00787, EC 1.7.1.4). Catalysed by nitrite reductase [NAD(P)H] small subunit: nirD (BSY17_1026); nitrite reductase [NAD(P)H] large subunit: nirB (BSY17_1027). Alternatively: Ammonia + 3 NADP+ + 2 H2O <=> Nitrite + 3 NADPH + 3 H+ (R00789, EC 1.7.1.4). Catalysed by nitrite reductase [NAD(P)H] small subunit: nirD; nitrite reductase [NAD(P)H] large subunit: nirB.

Modules complete in this genome
* Assimilatory nitrate reduction, nitrate => ammonia (M00531)
